KBase model GCF_000023265.1: Lipopolysaccharide biosynthesis
Organism: Acidimicrobium ferrooxidans DSM 10331
18 reactions.
The model file names no subsystems; reactions are grouped by the subsystem or pathway that their identifiers have in BiGG, VMH, KEGG or MetaCyc, so a group may be only a fragment of its pathway.

1. (R)-3-Hydroxytetradecanoly-[acyl-carrier-protein]:UDP-N-acetyl-glucosamine 3-O-(3-hydroxytetradecanoyl)transferase (rxn06729_c0), EC 2.3.1.129
   UDP-N-acetylglucosamine + H+ + HMA => UDP-3-O-(beta-hydroxymyristoyl)-N-acetylglucosamine + ACP  (cytosol)

2. UDP-3-O-[(3R)-3-hydroxymyristoyl]-N-acetylglucosamine amidohydrolase (rxn03146_c0), EC 3.5.1.108
   H2O + UDP-3-O-(beta-hydroxymyristoyl)-N-acetylglucosamine => Acetate + UDP-3-O-(beta-hydroxymyristoyl)-D-glucosamine  (cytosol)

3. (3R)-3-hydroxymyristoyl-[acyl-carrier protein]:UDP-3-O-[(3R)-3-hydroxymyristoyl]-alpha-D-glucosamine N-acetyltransferase (rxn06723_c0), EC 2.3.1.191
   UDP-3-O-(beta-hydroxymyristoyl)-D-glucosamine + HMA => UDP-2,3-bis(3-hydroxytetradecanoyl)glucosamine + ACP  (cytosol)

4. UDP-2,3-bis(3-hydroxytetradecanoyl)glucosamine:2,3-bis-(3-hydroxytetradecanoyl)-alpha-D-glucosaminyl-1-phosphate 2,3-bis(3-hydroxytetradecanoyl)-glucosaminyltransferase (rxn03159_c0), EC 2.4.1.182
   UDP-2,3-bis(3-hydroxytetradecanoyl)glucosamine + Lipid X => UDP + Lipid A disaccharide  (cytosol)

5. ATP:2,3,2',3'-tetrakis(3-hydroxytetradecanoyl)-D-glucosaminyl-beta-D-1,6-glucosaminyl-alpha-phosphate 4-O'-phosphotransferase (rxn03181_c0), EC 2.7.1.130
   ATP + Lipid A disaccharide => ADP + H+ + Lipid IV(A)  (cytosol)

6. CMP-3-deoxy-D-manno-oct-2-ulosonate:lipid IVA 3-deoxy-D-manno-oct-2-ulosonate transferase (rxn03182_c0), EC 2.4.99.12
   CMP-KDO + Lipid IV(A) => CMP + H+ + KDO-lipid IV(A)  (cytosol)

7. CMP-3-deoxy-D-manno-oct-2-ulosonate:(KDO)-lipid IVA 3-deoxy-D-manno-oct-2-ulosonate transferase (rxn03439_c0), EC 2.4.99.13
   CMP-KDO + KDO-lipid IV(A) => CMP + H+ + kdo2-lipid iva  (cytosol)

8. Endotoxin Synthesis (lauroyl transferase) (rxn06865_c0), EC 2.3.1.-, 2.3.1.241
   kdo2-lipid iva + Dodecanoyl-ACP => Lauroyl-KDO2-lipid IV(A) + ACP  (cytosol)

9. Endotoxin Synthesis (myristoyl transferase) (rxn06848_c0), EC 2.3.1.-
   Lauroyl-KDO2-lipid IV(A) + Myristoyl-ACP => kdo2-lipid a + ACP  (cytosol)

10. UDP-2,3-bis[(3R)-3-hydroxymyristoyl]-alpha-D-glucosamine 2,3-bis[(3R)-3-hydroxymyristoyl]-beta-D-glucosaminyl 1-phosphate phosphohydrolase (rxn03130_c0), EC 3.6.1.54
   H2O + UDP-2,3-bis(3-hydroxytetradecanoyl)glucosamine => 2 H+ + UMP + Lipid X  (cytosol)

11. D-glycero-beta-D-manno-heptose-7-phosphate aldose-ketose-isomerase (rxn03917_c0), EC 5.3.1.28
   Sedoheptulose7-phosphate => D-Glycero-D-manno-heptose7-phosphate  (cytosol)

12. ATP:D-glycero-beta-D-manno-heptose 7-phosphate 1-phosphotransferase (rxn03918_c0), EC 2.7.1.167
   ATP + D-Glycero-D-manno-heptose7-phosphate => ADP + H+ + D-Glycero-D-manno-heptose1-7-bisphosphate  (cytosol)

13. D-glycero-beta-D-manno-heptose 1,7-bisphosphate 7-phosphohydrolase (rxn03919_c0), EC 3.1.3.82
   H2O + D-Glycero-D-manno-heptose1-7-bisphosphate => Phosphate + D-Glycero-D-manno-heptose1-phosphate  (cytosol)

14. ATP:D-glycero-beta-D-manno-heptose 1-phosphate adenylyltransferase (rxn03916_c0), EC 2.7.7.70
   ATP + D-Glycero-D-manno-heptose1-phosphate => PPi + ADP-D-glycero-D-manno-heptose  (cytosol)

15. ADP-D-glycero-D-manno-heptose 6-epimerase (rxn03511_c0), EC 5.1.3.20
   ADP-D-glycero-D-manno-heptose => ADP-L-glycero-D-manno-heptose  (cytosol)

16. phosphoenolpyruvate:D-arabinose-5-phosphate C-(1-carboxyvinyl)transferase (phosphate-hydrolysing, 2-carboxy-2-oxoethyl-forming) (rxn02331_c0), EC 2.5.1.55, 4.1.2.16
   H2O + Phosphoenolpyruvate + D-Arabinose5-phosphate => Phosphate + 3-Deoxy-D-manno-octulosonate8-phosphate  (cytosol)

17. 3-Deoxy-D-manno-octulosonate-8-phosphate 8-phosphohydrolase (rxn02404_c0), EC 3.1.3.45
   H2O + 3-Deoxy-D-manno-octulosonate8-phosphate => Phosphate + KDO  (cytosol)

18. CTP:3-deoxy-D-manno-octulosonate cytidylyltransferase (rxn02405_c0), EC 2.7.7.38
   CTP + KDO => PPi + H+ + CMP-KDO  (cytosol)